BA (cumbof/muODE): staphyloferrin A biosynthesis
Organism: an organism or community that the file does not name
5 reactions and 2 genes.

- L-Glutamine <=> D-Glutamine in the cytosol. glutamine racemase (EC 5.1.1.10, 5.1.1.1), encoded by AP009256_1_513 or AP009256_1_656.
- L-Serine <=> D-Serine in the cytosol. serine racemase (EC 5.1.1.10, 5.1.1.1), encoded by AP009256_1_513 or AP009256_1_656.
- Ornithine <=> D-Ornithine in the cytosol. ornithine racemase (EC 5.1.1.10, 5.1.1.1), encoded by AP009256_1_513 or AP009256_1_656.
- L-Cysteine <=> D-Cysteine in the cytosol. 2-Amino-3-mercaptopropionic acid racemase (EC 5.1.1.10, 5.1.1.1), encoded by AP009256_1_513 or AP009256_1_656.
- L-Amino acid <=> D-Amino acid in the cytosol. amino-acid racemase (EC 5.1.1.10, 5.1.1.1), encoded by AP009256_1_513 or AP009256_1_656.

Genes: AP009256_1_513, AP009256_1_656